One subsystem of AGORA2 Enterococcus faecium EnGen0312, a genome-scale metabolic model of Enterococcus faecium EnGen0312, version 2.01: 5 reactions and 7 genes.

reaction | equation | compartment | EC | gene rule | PMID
Ferroxidase | 4 Fe2+ + 4 H+ + O2 => 4 Fe3+ + 2 H2O | cytosol | 1.16.3.1 | UKQ_RS13115 | -
GTP diphosphokinase | ATP + GTP => AMP + Guanosine 3-diphosphate 5-triphosphate + H+ | cytosol | 2.7.6.5 | UKQ_RS09995 or (E6A31_RS11775 or yjbM or UKQ_RS09885) | -
Riboflavin Kinase | ATP + Riboflavin => ADP + FMN + H+ | cytosol | 2.7.1.26 | 1158652.3.633_17_19.peg | -
FMN Adenylyltransferase | ATP + FMN + H+ => FAD + Diphosphate | cytosol | 2.7.7.2 | 1158652.3.633_17_19.peg | -
riboflavin synthase | 4-(1-D-Ribitylamino)-5-aminouracil + 3,4-dihydroxy-2-butanone 4-phosphate => 6,7-Dimethyl-8-(1-D-ribityl)lumazine + 2 H2O + phosphate | cytosol | 2.5.1.9 | 1158652.3.2940_8.peg | -

Subsystem: Vitamin B2 metabolism